Citric Acid Cycle in Achromobacter xylosoxidans
Subsystem of Achromobacter xylosoxidans GCA_001275865.1 (cristalzucsd/Achromobacter_xylosoxidans), a genome-scale metabolic model of Achromobacter xylosoxidans. It holds 11 reactions and 23 genes.
The model file names no subsystems; reactions are grouped by the subsystem or pathway that their identifiers have in BiGG, VMH, KEGG or MetaCyc, so a group may be only a fragment of its pathway.

1. Fumarate reductase, EC 1.3.99.1
   Fumarate + 2-Demethylmenaquinol 8 -> 2-Demethylmenaquinone 8 + Succinate  (cytoplasm)
   Genes: G_KOQ51613__46__1 or G_KOQ40936__46__1 or G_KOQ40936__46__1

2. Succinyl-CoA synthetase (ADP-forming), EC 6.2.1.5
   ATP + Succinate + Coenzyme A <-> ADP + Phosphate + Succinyl-CoA  (cytoplasm)
   Genes: G_KOQ50136__46__1 and G_KOQ50135__46__1

3. Fumarase, EC 4.2.1.2
   Fumarate + H2O <-> L-Malate  (cytoplasm)
   Genes: G_KOQ41927__46__1 or G_KOQ41927__46__1 or G_KOQ41927__46__1

4. Malate dehydrogenase, EC 1.1.1.37, 1.1.1.299
   Nicotinamide adenine dinucleotide + L-Malate <-> H+ + Oxaloacetate + Nicotinamide adenine dinucleotide - reduced  (cytoplasm)
   Genes: G_KOQ50265__46__1 or G_KOQ51296__46__1 or G_KOQ47340__46__1 or G_KOQ45925__46__1

5. Citrate synthase, EC 2.3.3.16, 2.3.3.1, 2.3.3.3
   Acetyl-CoA + H2O + Oxaloacetate -> H+ + Citrate + Coenzyme A  (cytoplasm)
   Genes: G_KOQ51302__46__1

6. Aconitase (half-reaction A, Citrate hydro-lyase), EC 4.2.1.3
   Citrate <-> H2O + Cis-Aconitate  (cytoplasm)
   Genes: G_KOQ43386__46__1 or G_KOQ39721__46__1 or G_KOQ43124__46__1

7. Aconitase (half-reaction B, Isocitrate hydro-lyase), EC 4.2.1.3
   H2O + Cis-Aconitate <-> Isocitrate  (cytoplasm)
   Genes: G_KOQ43386__46__1 or G_KOQ39721__46__1 or G_KOQ43124__46__1

8. Isocitrate dehydrogenase (NADP), EC 1.1.1.42
   Nicotinamide adenine dinucleotide phosphate + Isocitrate <-> 2-Oxoglutarate + Nicotinamide adenine dinucleotide phosphate - reduced + CO2  (cytoplasm)
   Genes: G_KOQ37086__46__1 or G_KOQ41157__46__1

9. 2-Oxogluterate dehydrogenase, EC 1.2.1.52, 2.3.1.61, 1.8.1.4, 1.2.4.2
   2-Oxoglutarate + Nicotinamide adenine dinucleotide + Coenzyme A -> Nicotinamide adenine dinucleotide - reduced + CO2 + Succinyl-CoA  (cytoplasm)
   Genes: G_KOQ51312__46__1 or G_KOQ51313__46__1 or (G_KOQ51314__46__1 and G_KOQ41249__46__1 and G_KOQ40476__46__1 and G_KOQ43661__46__1 and G_KOQ44133__46__1)

10. Malate oxidase, EC 1.1.5.4
   O2 + L-Malate -> Hydrogen peroxide + Oxaloacetate  (cytoplasm)
   Genes: G_KOQ40223__46__1

11. Malate dehydrogenase (ubiquinone 8 as acceptor)
   L-Malate + Ubiquinone-8 -> Ubiquinol-8 + Oxaloacetate  (cytoplasm)
   Genes: G_KOQ40223__46__1

Genes: G_KOQ51302__46__1, G_KOQ37086__46__1, G_KOQ41157__46__1, G_KOQ51613__46__1, G_KOQ40936__46__1, G_KOQ50265__46__1, G_KOQ51296__46__1, G_KOQ47340__46__1, G_KOQ45925__46__1, G_KOQ41927__46__1, G_KOQ51312__46__1, G_KOQ51313__46__1, G_KOQ51314__46__1, G_KOQ41249__46__1, G_KOQ40476__46__1, G_KOQ43661__46__1, G_KOQ44133__46__1, G_KOQ50136__46__1, G_KOQ50135__46__1, G_KOQ43386__46__1, G_KOQ39721__46__1, G_KOQ43124__46__1, G_KOQ40223__46__1